# Tryptophan metabolism - Burkholderia ambifaria MC40-6
KEGG pathway bac00380
Organism: Burkholderia ambifaria MC40-6 (Prokaryotes > Bacteria > Betaproteobacteria > Burkholderia)
Projected from a reference pathway through KEGG orthologs, so not all of it need apply to this organism.
Class: Metabolism > Amino acid metabolism

[Reactions]
L-Tryptophan => L-Formylkynurenine. L-Tryptophan + Oxygen <=> L-Formylkynurenine (R00678, EC 1.13.11.11). Catalysed by tryptophan 2,3-dioxygenase: BamMC406_2498.
L-Formylkynurenine => L-Kynurenine. L-Formylkynurenine + H2O <=> Formate + L-Kynurenine (R01959, EC 3.5.1.9). Catalysed by arylformamidase: BamMC406_1624; arylformamidase: BamMC406_2496.
3-Hydroxy-L-kynurenine => 3-Hydroxyanthranilate. 3-Hydroxy-L-kynurenine + H2O <=> 3-Hydroxyanthranilate + L-Alanine (R02668, EC 3.7.1.3). Catalysed by kynureninase: BamMC406_2497.
3-Hydroxyanthranilate => Cinnavalininate. 2 3-Hydroxyanthranilate + 4 Oxygen <=> Cinnavalininate + 2 Superoxide + 2 Hydrogen peroxide + 2 H+ (R02670, EC 1.11.1.21, 1.11.1.6). Catalysed by catalase: BamMC406_6342, BamMC406_0015, BamMC406_4645; catalase-peroxidase: BamMC406_0642, BamMC406_5625.
Indole-3-acetaldehyde => Indole-3-acetate. Indole-3-acetaldehyde + NAD+ + H2O <=> Indole-3-acetate + NADH + H+ (R02678, EC 1.2.1.3). Catalysed by aldehyde dehydrogenase (NAD+): BamMC406_2328, BamMC406_3376, BamMC406_1677, BamMC406_4653, BamMC406_5858, BamMC406_6066, BamMC406_5628.
(Indol-3-yl)acetamide => Indole-3-acetate. (Indol-3-yl)acetamide + H2O <=> Indole-3-acetate + Ammonia (R03096, EC 3.5.1.4). Catalysed by amidase: BamMC406_2583, BamMC406_3449, BamMC406_4547, BamMC406_6261, BamMC406_0202, BamMC406_3518, BamMC406_6117.
3-Indoleacetonitrile => Indole-3-acetate. 3-Indoleacetonitrile + 2 H2O <=> Indole-3-acetate + Ammonia (R03093, EC 3.5.5.1). Catalysed by nitrilase: BamMC406_0620.
3-Indoleacetonitrile => (Indol-3-yl)acetamide. (Indol-3-yl)acetamide <=> 3-Indoleacetonitrile + H2O (R04020, EC 4.2.1.84). Catalysed by nitrile hydratase subunit alpha: BamMC406_6258; nitrile hydratase subunit beta: BamMC406_6257.
L-Formylkynurenine => Formylanthranilate. L-Formylkynurenine + H2O <=> Formylanthranilate + L-Alanine (R03936, EC 3.7.1.3). Catalysed by kynureninase: BamMC406_2497.
Formylanthranilate => Anthranilate. Formylanthranilate + H2O <=> Formate + Anthranilate (R00988, EC 3.5.1.9). Catalysed by arylformamidase: BamMC406_1624; arylformamidase: BamMC406_2496.
L-Kynurenine => Anthranilate. L-Kynurenine + H2O <=> Anthranilate + L-Alanine (R00987, EC 3.7.1.3). Catalysed by kynureninase: BamMC406_2497.
2-Oxoadipate => Glutaryl-CoA. 2-Oxoadipate + CoA + NAD+ <=> Glutaryl-CoA + CO2 + NADH + H+ (R01933, EC 1.2.1.-). Catalysed by dihydrolipoyl dehydrogenase: BamMC406_1137, BamMC406_1432, BamMC406_2045; 2-oxoglutarate dehydrogenase E2 component (dihydrolipoamide succinyltransferase): BamMC406_1431.
Glutaryl-CoA => Crotonoyl-CoA. Glutaryl-CoA + Electron-transferring flavoprotein <=> Crotonoyl-CoA + Reduced electron-transferring flavoprotein + CO2 (R02488, EC 1.3.8.6). Catalysed by glutaryl-CoA dehydrogenase: BamMC406_0711.
Crotonoyl-CoA => (S)-3-Hydroxybutanoyl-CoA. (S)-3-Hydroxybutanoyl-CoA <=> Crotonoyl-CoA + H2O (R03026, EC 4.2.1.17). Catalysed by enoyl-CoA hydratase: BamMC406_0474.
Acetoacetyl-CoA => Acetyl-CoA. 2 Acetyl-CoA <=> CoA + Acetoacetyl-CoA (R00238, EC 2.3.1.16, 2.3.1.9). Catalysed by acetyl-CoA C-acetyltransferase: BamMC406_5725, BamMC406_5531, BamMC406_1701, BamMC406_2691, BamMC406_1822.
5-Hydroxy-N-formylkynurenine => 5-Hydroxykynurenine. 5-Hydroxy-N-formylkynurenine + H2O <=> 5-Hydroxykynurenine + Formate (R04911, EC 3.5.1.9). Catalysed by arylformamidase: BamMC406_1624; arylformamidase: BamMC406_2496.
5-Hydroxyindoleacetaldehyde => 5-Hydroxyindoleacetate. 5-Hydroxyindoleacetaldehyde + NAD+ + H2O <=> 5-Hydroxyindoleacetate + H+ + NADH (R04903, EC 1.2.1.3). Catalysed by aldehyde dehydrogenase (NAD+): BamMC406_2328, BamMC406_3376, BamMC406_1677, BamMC406_4653, BamMC406_5858, BamMC406_6066, BamMC406_5628.
